SRR9275396.asm1 (Gibbons-Lab/2021_microbiome_course_data): ATP-driven transport
Organism: an organism or community that the file does not name
10 reactions and 7 genes.
The model file names no subsystems; reactions are grouped by the subsystem or pathway that their identifiers have in BiGG, VMH, KEGG or MetaCyc, so a group may be only a fragment of its pathway.

1. L-arginine transport via ABC system, EC 3.6.3.21
   L-Arginine [extracellular space] + ATP [cytosol] + H2O [cytosol] => ADP [cytosol] + L-Arginine [cytosol] + H+ [cytosol] + Phosphate [cytosol]
   Genes: k141_0_19 or k141_146_23 or k141_46_7 or k141_75_31 or k141_94_38

2. L-asparagine transport via ABC system
   L-Asparagine [extracellular space] + ATP [cytosol] + H2O [cytosol] => ADP [cytosol] + L-Asparagine [cytosol] + H+ [cytosol] + Phosphate [cytosol]
   Genes: k141_0_19 or k141_46_7 or k141_94_38

3. Glycine transport via ABC system
   ATP [cytosol] + Glycine [extracellular space] + H2O [cytosol] => ADP [cytosol] + Glycine [cytosol] + H+ [cytosol] + Phosphate [cytosol]
   Genes: k141_0_19 or k141_46_7 or k141_94_38

4. L-lysine transport via ABC system, EC 3.6.3.21
   ATP [cytosol] + H2O [cytosol] + L-Lysine [extracellular space] => ADP [cytosol] + H+ [cytosol] + L-Lysine [cytosol] + Phosphate [cytosol]
   Genes: k141_0_19 or k141_46_7 or k141_94_38

5. NAabc
   ATP [cytosol] + H2O [cytosol] + Sodium [extracellular space] => ADP [cytosol] + H+ [cytosol] + Sodium [cytosol] + Phosphate [cytosol]
   Genes: k141_29_102

6. PHEabc
   ATP [cytosol] + H2O [cytosol] + L-Phenylalanine [extracellular space] => ADP [cytosol] + H+ [cytosol] + L-Phenylalanine [cytosol] + Phosphate [cytosol]
   Genes: k141_0_19 or k141_46_7 or k141_94_38

7. L-serine transport via ABC system
   ATP [cytosol] + H2O [cytosol] + L-Serine [extracellular space] => ADP [cytosol] + H+ [cytosol] + Phosphate [cytosol] + L-Serine [cytosol]
   Genes: k141_0_19 or k141_46_7 or k141_94_38

8. L-threonine transport via ABC system
   ATP [cytosol] + H2O [cytosol] + L-Threonine [extracellular space] => ADP [cytosol] + H+ [cytosol] + Phosphate [cytosol] + L-Threonine [cytosol]
   Genes: k141_0_19 or k141_46_7 or k141_46_9 or k141_94_38

9. TRPabc
   ATP [cytosol] + H2O [cytosol] + L-Tryptophan [extracellular space] => ADP [cytosol] + H+ [cytosol] + Phosphate [cytosol] + L-Tryptophan [cytosol]
   Genes: k141_0_19 or k141_46_7 or k141_94_38

10. TYRabc
   ATP [cytosol] + H2O [cytosol] + L-Tyrosine [extracellular space] => ADP [cytosol] + H+ [cytosol] + Phosphate [cytosol] + L-Tyrosine [cytosol]
   Genes: k141_0_19 or k141_46_7 or k141_94_38

Genes: k141_0_19, k141_146_23, k141_46_7, k141_75_31, k141_94_38, k141_29_102, k141_46_9